Phosphonate and phosphinate metabolism - Afipia carboxidovorans OM5 (Goettingen)
KEGG pathway ocg00440
Organism: Afipia carboxidovorans OM5 (Goettingen) (Prokaryotes > Bacteria > Alphaproteobacteria > Afipia)
The steps and any description are KEGG's general ones. This genome's genes are matched to them by orthology.
Class: Metabolism > Metabolism of other amino acids

Reactions
Phosphonoacetate => Acetate. Phosphonoacetate + H2O <=> Acetate + Orthophosphate (R00318, EC 3.11.1.2). Catalysed by phosphonoacetate hydrolase: OCA5_c12270.
alpha-D-Ribose 1,2-cyclic phosphate 5-phosphate => D-Ribose 1,5-bisphosphate. alpha-D-Ribose 1,2-cyclic phosphate 5-phosphate + H2O <=> D-Ribose 1,5-bisphosphate (R10205, EC 3.1.4.55). Catalysed by phosphoribosyl 1,2-cyclic phosphate phosphodiesterase: OCA5_c19060.
